Cardiolipin Biosynthesis CL(14:0/14:1(9Z)/14:1(11Z)/22:0) (SMP0007619, PW008477)

Organism: Saccharomyces cerevisiae
Category: Metabolite Pathway / Metabolic

Summary
The biosynthesis of cardiolipin (CL) begins in the endoplasmic reticulum. Glycerone phosphate interacts with an NADPH resulting in the release of NADP and glycerol 3-phosphate. Glycerol 3-phosphate reacts with glycerol-3-phosphate O-acyltransferase resulting in the release of 1-acyl-sn-glycerol 3-phosphate (lysophosphatidic acid or LysoPA). The resulting compound reacts with an acyl-CoA via lysophosphatidate acyltransferase, resulting in the release of a phosphatidic acid (PA or 1,2-diacyl-sn-glycerol 3-phosphate). Phosphatidic acid is transported to the mitochondrial outer membrane. Once in, it gets transported into the mitochondrial inner membrane. The phosphatidic acid reacts with cytidine triphosphate through a phosphatidate cytidyltransferase resulting in the release of a CDP-diacylglycerol (CDP-DG). The resulting compound reacts with a glycerol 3-phosphate through a CDP-diacylglycerol-glycerol-3-phosphate 3-phosphatidyltransferase resulting in the release of cytidine monophosphate and phosphatidylglycerophosphate (PGP). PGP reacts with phosphatidylglycerophosphatase GEP4 resulting in the release of phosphatidylglycerol (PG). PG reacts with a CDP-DG through a cardiolipin synthase resulting in the release of CL and cytidine monophosphate. Cardiolipin remodelling begins with the removal of an acyl chain to form 1-monolysocardiolipin (1-MLCL) via the lipase Cld1p. This is followed by the enzyme Taz1p transferring an acyl chain from a phospholipid (e.g. phosphatidylcholine) to reform cardiolipin.

Proteins
Glycerol-3-phosphate O-acyltransferase 2 (GPT2, P36148); Glycerol-3-phosphate O-acyltransferase 1 (SCT1, P32784); acyl-CoA:lyso-phospholipid acyltransferase (ALE1, Q08548); Probable 1-acyl-sn-glycerol-3-phosphate acyltransferase (SLC1, P33333); Lipase 4 (TGL4, P36165); Lysophosphatidic acid:oleoyl-CoA acyltransferase 1 (LOA1, Q06508); Lipase 5 (TGL5, Q12043); CDP-diacylglycerol--glycerol-3-phosphate 3-phosphatidyltransferase (PGS1, P25578); Phosphatidate cytidylyltransferase, mitochondrial (TAM41, P53230); Phosphatidylglycerophosphatase GEP4, mitochondrial (GEP4, P38812); Protein UPS1, mitochondrial (UPS1, Q05776); Mitochondrial distribution and morphology protein 34 (MDM34, P53083); Phosphatidate cytidylyltransferase (CDS1, P38221); Mitochondrial distribution and morphology protein 35 (MDM35, O60200); Maintenance of mitochondrial morphology protein 1 (MMM1, P41800); Mitochondrial distribution and morphology protein 10 (MDM10, P18409); Mitochondrial distribution and morphology protein 12 (MDM12, Q92328); Cardiolipin synthase (CMP-forming) (CRD1, Q07560); lipase Cldp1 (CENPK1137D_3078, N1P9W4); transacylase Taz1p (CENPK1137D_1833, N1NWI7)

Metabolites
(2E)-Hexadecenoyl-CoA; 1-MLCL(0:0/16:0/16:0/16:0); 1-palmitoylglycerol 3-phosphate; 2-MLCL(16:0/16:0/16:0/0:0); CDP-DG(14:0/14:1(9Z)); CDP-DG(14:1(11Z)/22:0); CL(14:0/14:1(9Z)/14:1(11Z)/22:0); Coenzyme A; Cytidine monophosphate; Cytidine triphosphate; Glycerol 3-phosphate; Glycerone phosphate; Hydrogen Ion; NADP; NADPH; PA(14:0/14:1(9Z)); PG(16:0/16:0); PGP(16:0/16:0); Palmityl-CoA; Phosphate; Pyrophosphate; Water

Reactions
1. Hydrogen Ion + Glycerone phosphate + NADPH => NADP + Glycerol 3-phosphate
2. (2E)-Hexadecenoyl-CoA + Glycerol 3-phosphate => Coenzyme A + 1-palmitoylglycerol 3-phosphate; enzyme: Glycerol-3-phosphate O-acyltransferase (GPT2, SCT1)
3. Palmityl-CoA + 1-palmitoylglycerol 3-phosphate => Coenzyme A + PA(14:0/14:1(9Z)); enzyme: oleoyl-CoA: lysophosphatidate acyltransferase (LOA1, ALE1, TGL4, SLC1, TGL5)
4. Transport: PA(14:0/14:1(9Z)) [Mitochondrial Outer Membrane] => PA(14:0/14:1(9Z)) [Inner Membrane]; transporter: Ups1/Mdm35p heterodimer (UPS1, MDM35)
5. Transport: PA(14:0/14:1(9Z)) [Endoplasmic Reticulum] => PA(14:0/14:1(9Z)) [Mitochondrial Outer Membrane]; transporter: ERMES COMPLEX (MMM1, MDM12, MDM10, MDM34)
6. PA(14:0/14:1(9Z)) + Cytidine triphosphate + Hydrogen Ion => CDP-DG(14:0/14:1(9Z)) + Pyrophosphate; enzyme: Phosphatidate cytidylyltransferase (CDS1, TAM41); EC 2.7.7.41
7. CDP-DG(14:0/14:1(9Z)) + Glycerol 3-phosphate => Cytidine monophosphate + PGP(16:0/16:0) + Hydrogen Ion; enzyme: CDP-diacylglycerol--glycerol-3-phosphate 3-phosphatidyltransferase (PGS1); EC 2.7.8.5
8. Water + PGP(16:0/16:0) => PG(16:0/16:0) + Phosphate; enzyme: Phosphatidylglycerophosphatase GEP4, mitochondrial (GEP4); EC 3.1.3.27
9. PG(16:0/16:0) + CDP-DG(14:1(11Z)/22:0) => Cytidine monophosphate + Hydrogen Ion + CL(14:0/14:1(9Z)/14:1(11Z)/22:0); enzyme: Cardiolipin synthase (CMP-forming) (CRD1); EC 2.7.8.41
10. CL(14:0/14:1(9Z)/14:1(11Z)/22:0) => CL(14:0/14:1(9Z)/14:1(11Z)/22:0) (the change is not specified)
11. CL(14:0/14:1(9Z)/14:1(11Z)/22:0) => 1-MLCL(0:0/16:0/16:0/16:0); enzyme: lipase Cldp1 (CENPK1137D_3078)
12. 1-MLCL(0:0/16:0/16:0/16:0) => 2-MLCL(16:0/16:0/16:0/0:0)
13. 2-MLCL(16:0/16:0/16:0/0:0) => 2-MLCL(16:0/16:0/16:0/0:0) (the change is not specified)
14. 2-MLCL(16:0/16:0/16:0/0:0) => CL(14:0/14:1(9Z)/14:1(11Z)/22:0); enzyme: transacylase Taz1p (CENPK1137D_1833)

References
PMID 8196651, PMID 7961476, PMID 15210723, PMID 7476212, PMID 8789261, PMID 9169874, PMID 11544256, PMID 8196765, PMID 24374639, PMID 7608137, PMID 1332308, PMID 8972579, PMID 8203164